Lactobacillus helveticus strain UC1156 (Tjmoutinho/Lactobacillus): Glycerophospholipid metabolism
Organism: Lactobacillus helveticus
9 reactions and 8 genes.
The model file names no subsystems; reactions are grouped by the subsystem or pathway that their identifiers have in BiGG, VMH, KEGG or MetaCyc, so a group may be only a fragment of its pathway.

reaction | equation | compartment | EC | gene rule | PMID
rxn00758_c: sn-Glycero-3-phosphocholine glycerophosphohydrolase | H2O + Glycerophosphocholine -> H+ + Glycerol-3-phosphate + Choline | cytosol | 3.1.4.2, 3.1.4.46 | 1587__SBML_DOTVSBML_DOT__peg_._1019 or 1587__SBML_DOTVSBML_DOT__peg_._178 | -
rxn00612_c: sn-Glycerol-3-phosphate:NADP+ 2-oxidoreductase | NADP + Glycerol-3-phosphate <-> NADPH + H+ + Glycerone-phosphate | cytosol | 1.1.1.94 | 1587__SBML_DOTVSBML_DOT__peg_._164 or 1587__SBML_DOTVSBML_DOT__peg_._164 | -
rxn00611_c: sn-Glycerol-3-phosphate:NAD+ 2-oxidoreductase | NAD + Glycerol-3-phosphate <-> NADH + H+ + Glycerone-phosphate | cytosol | 1.1.1.8, 1.1.1.94 | 1587__SBML_DOTVSBML_DOT__peg_._164 or 1587__SBML_DOTVSBML_DOT__peg_._164 | -
rxn05919_c: Acyl-CoA:glycerone-phosphate O-acyltransferase | Glycerone-phosphate + Acyl-CoA <-> CoA + Acylglycerone phosphate | cytosol | 2.3.1.42 | 1587__SBML_DOTVSBML_DOT__peg_._470 | -
rxn01073_c: sn-Glycero-3-phosphoethanolamine glycerophosphohydrolase | H2O + Glycerophosphoethanolamine <-> H+ + Glycerol-3-phosphate + Aminoethanol | cytosol | 3.1.4.2, 3.1.4.46 | 1587__SBML_DOTVSBML_DOT__peg_._1019 or 1587__SBML_DOTVSBML_DOT__peg_._178 | -
rxn00621_c: CTP:sn-glycerol-3-phosphate cytidylyltransferase | CTP + Glycerol-3-phosphate <-> PPi + CDPglycerol | cytosol | 2.7.7.39 | 1587__SBML_DOTVSBML_DOT__peg_._2070 | -
rxn00539_c: ethanolamine ammonia-lyase (acetaldehyde-forming) | Aminoethanol <-> NH3 + Acetaldehyde | cytosol | 4.3.1.7 | 1587__SBML_DOTVSBML_DOT__peg_._1553 | -
rxn00751_c: ATP:choline phosphotransferase | ATP + Choline <-> ADP + H+ + Phosphocholine | cytosol | 2.7.1.32 | 1587__SBML_DOTVSBML_DOT__peg_._2225 | -
rxn01479_c: CTP:ethanolamine-phosphate cytidylyltransferase | CTP + Phosphoethanolamine <-> PPi + CDPethanolamine | cytosol | 2.7.7.14 | 1587__SBML_DOTVSBML_DOT__peg_._2599 | -

Genes: 1587__SBML_DOTVSBML_DOT__peg_._1553, 1587__SBML_DOTVSBML_DOT__peg_._164, 1587__SBML_DOTVSBML_DOT__peg_._1019, 1587__SBML_DOTVSBML_DOT__peg_._178, 1587__SBML_DOTVSBML_DOT__peg_._2599, 1587__SBML_DOTVSBML_DOT__peg_._2225, 1587__SBML_DOTVSBML_DOT__peg_._470, 1587__SBML_DOTVSBML_DOT__peg_._2070